Lipopolysaccharide biosynthesis in Bacteroides barnesiae (metagenomic species pangenome msp_0377)
Subsystem of Gut microbiome atlas model msp_0377, a genome-scale metabolic model of Bacteroides barnesiae (metagenomic species pangenome msp_0377). It holds 12 reactions.
The model file names no subsystems; reactions are grouped by the subsystem or pathway that their identifiers have in BiGG, VMH, KEGG or MetaCyc, so a group may be only a fragment of its pathway.

1. 2-Dehydro-3-deoxy-D-octonate-8-phosphate, EC 2.5.1.55, 4.1.2.16
   H2O + Phosphoenolpyruvate + D-Arabinose5-phosphate -> Phosphate + H+ + 3-Deoxy-D-manno-octulosonate8-phosphate  (cytosol)

2. 3-Deoxy-D-manno-octulosonate-8-phosphate 8-phosphohydrolase, EC 3.1.3.45
   H2O + 3-Deoxy-D-manno-octulosonate8-phosphate -> Phosphate + H+ + KDO  (cytosol)

3. CTP:3-deoxy-D-manno-octulosonate cytidylyltransferase, EC 2.7.7.38
   CTP + KDO -> PPi + CMP-KDO  (cytosol)

4. 3-deoxy-D-manno-octulosonic acid transferase, EC 2.-.-.-
   CMP-KDO + Lipid IV(A) <-> CMP + KDO-lipid IV(A)  (cytosol)

5. 3-deoxy-D-manno-octulosonic acid transferase, EC 2.-.-.-
   CMP-KDO + KDO-lipid IV(A) <-> CMP + kdo2-lipid iva  (cytosol)

6. Endotoxin Synthesis (lauroyl transferase), EC 2.3.1.-
   kdo2-lipid iva + Dodecanoyl-ACP -> Lauroyl-KDO2-lipid IV(A) + ACP  (cytosol)

7. (R)-3-Hydroxytetradecanoly-[acyl-carrier-protein]:UDP-N-acetyl-, EC 2.3.1.129
   UDP-N-acetylglucosamine + HMA -> UDP-3-O-(beta-hydroxymyristoyl)-N-acetylglucosamine + ACP  (cytosol)

8. UDP-3-O-acetylglucosamine deacetylase, EC 3.5.1.-
   H2O + UDP-3-O-(beta-hydroxymyristoyl)-N-acetylglucosamine -> Acetate + UDP-3-O-(beta-hydroxymyristoyl)-D-glucosamine  (cytosol)

9. UDP-3-O-(3-hydroxymyristoyl)glucosamine acyltransferase, EC 2.3.1.-
   UDP-3-O-(beta-hydroxymyristoyl)-D-glucosamine + HMA -> H+ + UDP-2,3-bis(3-hydroxytetradecanoyl)glucosamine + ACP  (cytosol)

10. UDP-2,3-bis(3-hydroxytetradecanoyl)glucosamine diphosphatase, EC 3.6.1.-
   H2O + UDP-2,3-bis(3-hydroxytetradecanoyl)glucosamine -> UMP + Lipid X  (cytosol)

11. UDP-2,3-bis(3-hydroxytetradecanoyl)-beta-D-glucosamine:2,3-bis-(3-, EC 2.4.1.182
   UDP-2,3-bis(3-hydroxytetradecanoyl)glucosamine + Lipid X <-> UDP + Lipid A disaccharide  (cytosol)

12. ATP:2,3,2',3'-tetrakis(3-hydroxytetradecanoyl)-D-glucosaminyl-beta-, EC 2.7.1.130
   ATP + Lipid A disaccharide -> ADP + Lipid IV(A)  (cytosol)